469616.30 (emmamglass/PATHGENN): Transport
Organism: Fusobacterium mortiferum ATCC 9817
34 reactions.
The model file names no subsystems; reactions are grouped by the subsystem or pathway that their identifiers have in BiGG, VMH, KEGG or MetaCyc, so a group may be only a fragment of its pathway.

1. chloride (Cl-1) transport via diffusion (extracellular to periplasm)
   Cl- [extracellular] => Cl- [cytosol]

2. Hypoxanthine transport via diffusion (extracellular to periplasm)
   HYXN [extracellular] => HYXN [cytosol]

3. calcium (Ca+2) transport via diffusion (extracellular to periplasm)
   Ca2+ [extracellular] => Ca2+ [cytosol]

4. Nicotinamide Transport
   Nicotinamide [extracellular] => Nicotinamide [cytosol]

5. L-isoleucine transport via diffusion (extracellular to periplasm)
   L-Isoleucine [extracellular] => L-Isoleucine [cytosol]

6. Potassium uptake, EC 1.A.1.-.-
   K+ [extracellular] => K+ [cytosol]

7. cobalt (Co+2) transport via diffusion (extracellular to periplasm)
   Co2+ [extracellular] => Co2+ [cytosol]

8. Riboflavin permease
   Riboflavin [extracellular] => Riboflavin [cytosol]

9. magnesium transport in/out via permease (no H+), EC 1.A.35.-.-
   Mg [extracellular] => Mg [cytosol]

10. TRANS-RXN0-240.cp
   BIOT [extracellular] => BIOT [cytosol]

11. cytosine transport via diffusion (extracellular to periplasm)
   Cytosine [extracellular] => Cytosine [cytosol]

12. Folate Transport (Plasma Membrane)
   Folate [extracellular] => Folate [cytosol]

13. L-methionine transport via diffusion (extracellular to periplasm)
   L-Methionine [extracellular] => L-Methionine [cytosol]

14. tryptophan uptake
   L-Tryptophan [extracellular] => L-Tryptophan [cytosol]

15. phosphate transport via diffusion (extracellular to periplasm)
   Phosphate [extracellular] => Phosphate [cytosol]

16. L-tyrosine transport via diffusion (extracellular to periplasm)
   L-Tyrosine [extracellular] => L-Tyrosine [cytosol]

17. L-arginine transport via diffusion (extracellular to periplasm)
   L-Arginine [extracellular] => L-Arginine [cytosol]

18. L-threonine transport via diffusion (extracellular to periplasm)
   L-Threonine [extracellular] => L-Threonine [cytosol]

19. L-cysteine transport via diffusion (extracellular to periplasm)
   L-Cysteine [extracellular] => L-Cysteine [cytosol]

20. Trans-Rxnbwi-115362.Ce.Maizeexp.Val_Val
   L-Valine [extracellular] => L-Valine [cytosol]

21. manganese transport in via permease (no H+)
   Mn2+ [extracellular] => Mn2+ [cytosol]

22. Pyridoxine active transporter
   H2O [cytosol] + ATP [cytosol] + Pyridoxol [extracellular] => ADP [cytosol] + Phosphate [cytosol] + H+ [cytosol] + Pyridoxol [cytosol]

23. L-lysine transport via diffusion (extracellular to periplasm)
   L-Lysine [extracellular] => L-Lysine [cytosol]

24. L-histidine transport via diffusion (extracellular to periplasm)
   L-Histidine [extracellular] => L-Histidine [cytosol]

25. L-leucine transport via diffusion (extracellular to periplasm)
   L-Leucine [extracellular] => L-Leucine [cytosol]

26. Alanine-Sodium Symporter
   L-Alanine [extracellular] + Na+ [extracellular] => L-Alanine [cytosol] + Na+ [cytosol]

27. L-phenylalanine transport via diffusion (extracellular to periplasm)
   L-Phenylalanine [extracellular] => L-Phenylalanine [cytosol]

28. glucose transport via diffusion (extracellular to periplasm)
   D-Glucose [extracellular] => D-Glucose [cytosol]

29. Trans-Rxnbwi-115362.Ce.Maizeexp.Asn_Asn
   L-Asparagine [extracellular] => L-Asparagine [cytosol]

30. L-glutamine transport via diffusion (extracellular to periplasm)
   L-Glutamine [extracellular] => L-Glutamine [cytosol]

31. Na+/Proline-L Symporter
   L-Proline [extracellular] + Na+ [extracellular] => L-Proline [cytosol] + Na+ [cytosol]

32. aspartate-glutamate peroxisomal shuttle
   L-Glutamate [extracellular] + L-Aspartate [extracellular] => L-Glutamate [cytosol] + L-Aspartate [cytosol]

33. L-serine via sodium symport (periplasm)
   L-Serine [extracellular] + Na+ [extracellular] => L-Serine [cytosol] + Na+ [cytosol]

34. Trans-Rxnbwi-115362.Ce.Maizeexp.Gly_Gly
   Glycine [extracellular] => Glycine [cytosol]